Reactions with no subsystem in an organism or community that the file does not name
Subsystem of 2862_or_mb1_mdr_rdr_dp_mb2_lib_bz_fix (JorgeAEP/JorgeEspejel_MasterThesis), a genome-scale metabolic model of an organism or community that the file does not name. It holds 22 reactions and 22 genes.

1. Acyl-CoA dehydrogenase (decanoyl-CoA) (ACOAD4), EC 1.3.99.3
   Decanoyl-CoA (n-C10:0CoA) + NAD+ -> Trans-Dec-2-enoyl-CoA + H+ + NADH  (cytosol)
   Genes: KJDHPH_04246

2. Acyl-CoA dehydrogenase (dodecanoyl-CoA) (ACOAD5)
   Dodecanoyl-CoA (n-C12:0CoA) + NAD+ -> Trans-Dodec-2-enoyl-CoA + H+ + NADH  (cytosol)
   Genes: KJDHPH_04246

3. Phosphoadenylyl selenate reductase  thioredoxin (ADSELR)
   3'-Phosphoadenylylselenate + Reduced thioredoxin -> 2 H+ + Adenosine 3',5'-bisphosphate + Selenite + Oxidized thioredoxin  (cytosol)
   Genes: KJDHPH_01129 or KJDHPH_01967 or KJDHPH_04110

4. Catalase  periplasm (CATpp)
   2 Hydrogen peroxide -> 2 H2O + O2  (periplasm)
   Genes: KJDHPH_00632

5. Cysteine lyase (nadph) (CYSLY3)
   L-Cysteine + H+ + NADPH -> L-Alanine + Hydrogen sulfide + NADP+  (cytosol)
   Genes: KJDHPH_03043

6. Biomass reaction (Growth)
   0.000223 10-Formyltetrahydrofolate [cytosol] + 0.513689 L-Alanine [cytosol] + 0.000223 S-Adenosyl-L-methionine [cytosol] + 0.295792 L-Arginine [cytosol] + 0.241055 L-Asparagine [cytosol] + 0.241055 L-Aspartate [cytosol] + 54.1248 ATP [cytosol] + 0.005205 Calcium [cytosol] + 0.005205 Chloride [cytosol] + 0.000576 CoA [cytosol] + 0.0001 Co2+ [cytosol] + 0.133508 CTP [cytosol] + 0.000709 Copper [cytosol] + 0.09158 L-Cysteine [cytosol] + 0.026166 DATP [cytosol] + 0.027017 DCTP [cytosol] + 0.027017 DGTP [cytosol] + 0.026166 DTTP [cytosol] + 0.000223 FAD [cytosol] + 0.006715 Fe2+ [cytosol] + 0.007808 Iron (Fe3+) [cytosol] + 0.26316 L-Glutamine [cytosol] + 0.26316 L-Glutamate [cytosol] + 0.612638 Glycine [cytosol] + 0.215096 GTP [cytosol] + 48.6015 H2O [cytosol] + 0.094738 L-Histidine [cytosol] + 0.290529 L-Isoleucine [cytosol] + 0.195193 Potassium [cytosol] + 0.019456 KDO(2)-lipid IV(A) [periplasm] + 0.450531 L-Leucine [cytosol] + 0.343161 L-Lysine [cytosol] + 0.153686 L-Methionine [cytosol] + 0.008675 Magnesium [cytosol] + 0.000223 5,10-Methylenetetrahydrofolate [cytosol] + 0.000691 Manganese [cytosol] + 0.0001 Menaquinol 8 [cytosol] + 0.013894 Two disacharide linked murein units, pentapeptide crosslinked tetrapeptide (A2pm->D-ala) (middle of chain) [periplasm] + 0.001831 NAD+ [cytosol] + 0.000447 NADP+ [cytosol] + 0.017868 Phosphatidylethanolamine (dihexadecanoyl, n-C16:0) [cytosol] + 0.045946 Phosphatidylethanolamine (dihexadecanoyl, n-C16:0) [periplasm] + 0.054154 Phosphatidylethanolamine (dihexadec-9enoyl, n-C16:1) [cytosol] + 0.02106 Phosphatidylethanolamine (dihexadec-9enoyl, n-C16:1) [periplasm] + 0.185265 L-Phenylalanine [cytosol] + 0.000223 Protoheme [cytosol] + 0.221055 L-Proline [cytosol] + 0.000223 Pyridoxal 5'-phosphate [cytosol] + 0.000223 Riboflavin [cytosol] + 0.215792 L-Serine [cytosol] + 0.000223 Siroheme [cytosol] + 0.004338 Sulfate [cytosol] + 0.000223 5,6,7,8-Tetrahydrofolate [cytosol] + 0.000223 Thiamine diphosphate [cytosol] + 0.253687 L-Threonine [cytosol] + 0.056843 L-Tryptophan [cytosol] + 0.137896 L-Tyrosine [cytosol] + 0.144104 UTP [cytosol] + 0.423162 L-Valine [cytosol] + 0.000341 Zinc [cytosol] -> 53.95 ADP [cytosol] + 53.95 H+ [cytosol] + 53.9457 Phosphate [cytosol] + 0.773903 Diphosphate [cytosol]

7. DCMP deaminase (DCMPDA_1)
   DCMP + H2O -> DUMP + Ammonia  (cytosol)
   Genes: KJDHPH_00435

8. 1 4 dihydroxy 2 naphthoate octaprenyltransferase (DHNAOT_1)
   1,4-Dihydroxy-2-naphthoate + NAD+ + All-trans-Octaprenyl diphosphate -> 2-Demethylmenaquinone 8 + CO2 + NADH + Diphosphate  (cytosol)

9. Glycine oxidase (GOX)
   Glycine + H2O + O2 -> Glyoxylate + Hydrogen peroxide + H+ + Ammonia  (cytosol)
   Genes: KJDHPH_05701

10. Glutaredoxin reductase (GRXR), EC 1.8.4.2
   Glutaredoxin (oxidized) + 2 Reduced glutathione -> Glutaredoxin (reduced) + Oxidized glutathione  (cytosol)
   Genes: KJDHPH_05465 or KJDHPH_05545

11. Carboxylic acid dissociation (H2CO3D2)
   H+ + Bicarbonate <-> Carbonic acid  (cytosol)
   Genes: none (spontaneous)

12. 2--hydroxyphenylacetate hydroxylase (HPHACA)
   2-Hydroxyphenylacetate + H+ + NADH + O2 -> H2O + Homogentisate + NAD+  (cytosol)

13. 2C-methyl-D-erythritol 2,4 cyclodiphosphate dehydratase (FRDX) (MECDPDH3_syn)
   2-C-methyl-D-erythritol 2,4-cyclodiphosphate + Reduced ferredoxin + H+ <-> Oxidized ferredoxin + 1-hydroxy-2-methyl-2-(E)-butenyl 4-diphosphate + H2O  (cytosol)
   Genes: KJDHPH_04686

14. Metb1 (rev) (METB2)
   O Acetyl L homoserine + L-Cysteine <-> Acetate + L-Cystathionine + H+  (cytosol)

15. NADH peroxidase (NADHPO), EC 1.11.1.1
   Hydrogen peroxide + H+ + NADH -> 2 H2O + NAD+  (cytosol)
   Genes: KJDHPH_01984 and KJDHPH_01985

16. NADH oxidase (NOX), EC 1.6.3.1, 1.6.3.3
   H+ + NADH + O2 -> Hydrogen peroxide + NAD+  (cytosol)
   Genes: KJDHPH_01899 and KJDHPH_02466

17. PDC
   2-(alpha-Hydroxyethyl)thiamine diphosphate <-> Acetaldehyde + Thiamine diphosphate  (cytosol)

18. Pyruvate acetaldehydetransferase (decarboxylating) (ACLSa_1)
   2 H+ + Pyruvate + Thiamine diphosphate -> 2-(alpha-Hydroxyethyl)thiamine diphosphate + CO2  (cytosol)
   Genes: KJDHPH_00499 and KJDHPH_02195

19. 2-aceto-2-hydroxybutanoate synthase (ACHBS2)
   2-(alpha-Hydroxyethyl)thiamine diphosphate + 2-Oxobutanoate -> (S)-2-Aceto-2-hydroxybutanoate + H+ + Thiamine diphosphate  (cytosol)
   Genes: KJDHPH_00499 and KJDHPH_02195

20. Acetolactate synthase (ACLSb_1)
   2-(alpha-Hydroxyethyl)thiamine diphosphate + Pyruvate -> (S)-2-Acetolactate + H+ + Thiamine diphosphate  (cytosol)
   Genes: KJDHPH_00499 and KJDHPH_02195

21. L-threonine deaminase (THRD_L_1)
   L-Threonine -> 2-Oxobutanoate + H+ + Ammonia  (cytosol)
   Genes: KJDHPH_05607

22. Urease (UREA_1)
   H2O + Urea -> CO2 + 2 Ammonia  (cytosol)
   Genes: KJDHPH_01905 and KJDHPH_01907 and KJDHPH_01908 and KJDHPH_01912